Cardiolipin Biosynthesis CL(16:1(9Z)/14:0/20:5(5Z,8Z,11Z,14Z,17Z)/14:0) (SMP0283802)

Organism: Mus musculus
Category: Metabolite Pathway / Metabolic

Summary:
Cardiolipin (CL) is an important component of the inner mitochondrial membrane where it constitutes about 20% of the total lipid composition. It is essential for the optimal function of numerous enzymes that are involved in mitochondrial energy metabolism (Wikipedia). Cardiolipin biosynthesis occurs mainly in the mitochondria, but there also exists an alternative synthesis route for CDP-diacylglycerol that takes place in the endoplasmic reticulum. This second route may supplement this pathway. All membrane-localized enzymes are coloured dark green in the image. First, dihydroxyacetone phosphate (or glycerone phosphate) from glycolysis is used by the cytosolic enzyme glycerol-3-phosphate dehydrogenase [NAD(+)] to synthesize sn-glycerol 3-phosphate. Second, the mitochondrial outer membrane enzyme glycerol-3-phosphate acyltransferase esterifies an acyl-group to the sn-1 position of sn-glycerol 3-phosphate to form 1-acyl-sn-glycerol 3-phosphate (lysophosphatidic acid or LPA). Third, the enzyme 1-acyl-sn-glycerol-3-phosphate acyltransferase converts LPA into phosphatidic acid (PA or 1,2-diacyl-sn-glycerol 3-phosphate) by esterifying an acyl-group to the sn-2 position of the glycerol backbone. PA is then transferred to the inner mitochondrial membrane to continue cardiolipin synthesis. Fourth, magnesium-dependent phosphatidate cytidylyltransferase catalyzes the conversion of PA into CDP-diacylglycerol. Fifth, CDP-diacylglycerol--glycerol-3-phosphate 3-phosphatidyltransferase synthesizes phosphatidylglycerophosphate (PGP). Sixth, phosphatidylglycerophosphatase and protein-tyrosine phosphatase dephosphorylates PGP to form phosphatidylglycerol (PG). Last, cardiolipin synthase catalyzes the synthesis of cardiolipin by transferring a phosphatidyl group from a second CDP-diacylglycerol to PG. It requires a divalent metal cation cofactor.

Reactions among these elements:
1. Dihydroxyacetone phosphate + NADH => Glycerol 3-phosphate + NAD; catalysed by Glycerol-3-phosphate dehydrogenase [NAD(+)], cytoplasmic (Gpd1)

Proteins:
Glycerol-3-phosphate dehydrogenase [NAD(+)], cytoplasmic (Gpd1, P13707); Glycerol-3-phosphate dehydrogenase [NAD(+)], cytoplasmic (Gpd1, Q5DTS5); 1-Acyl-sn-glycerol-3-phosphate acyltransferase epsilon (Agpat5, Q9D1E8); 1-acyl-sn-glycerol-3-phosphate acyltransferase epsilon (Agpat5, Q8CGN6); Phosphatidate cytidylyltransferase 2 (Cds2, Q99L43); Phosphatidate cytidylyltransferase 2 (Cds2, Q6NSU1); CDP-diacylglycerol--glycerol-3-phosphate 3-phosphatidyltransferase, mitochondrial (Pgs1, Q8BHF7); CDP-diacylglycerol--glycerol-3-phosphate 3-phosphatidyltransferase, mitochondrial (Pgs1, Q8R4R7); Phosphatidylglycerophosphatase and protein-tyrosine phosphatase 1 (Ptpmt1, Q66GT5); Phosphatidylglycerophosphatase and protein-tyrosine phosphatase 1 (Ptpmt1, Q9D622); Glycerol-3-phosphate acyltransferase; Cardiolipin synthase

Genes in the diagram:
Gpam, Crls1

Metabolites:
CDP-DG(16:1(9Z)/14:0); Coenzyme A; Cytidine monophosphate; Cytidine triphosphate; Dihydroxyacetone phosphate; Glycerol 3-phosphate; Hydrogen Ion; LysoPA(16:1(9Z)/0:0); NAD; NADH; PA(16:1(9Z)/14:0); PG(16:0/16:0); PGP(16:1(9Z)/14:0); Phosphate; Pyrophosphate; Tetradecanoyl-CoA ; Water

References:
PMID 3027100, PMID 3755721, PMID 3015943, PMID 1721057, PMID 16682971, PMID 16141072